L-lysine biosynthesis VI in Enterobacter hormaechei
Subsystem of Enterobacter-Hormaechei (paromita98/RECONSTRUCTION-OF-GENOME-SCALE-METABOLIC-MODEL), a genome-scale metabolic model of Enterobacter hormaechei. It holds 8 reactions and 6 genes.

1. ATP:L-aspartate 4-phosphotransferase (rxn00337_c0), EC 2.7.2.4
   ATP + L-Aspartate <-> ADP + 4-Phospho-L-aspartate  (cytosol)
   Genes: NZ_CP035385_1_4709570_4707201 or NZ_CP035385_1_640589_643048
   KEGG R00480; MetaNetX MNXR96085

2. L-Aspartate-4-semialdehyde:NADP+ oxidoreductase (phosphorylating) (rxn01643_c0), EC 1.2.1.11
   Phosphate + NADP + L-Aspartate4-semialdehyde <-> H+ + NADPH + 4-Phospho-L-aspartate  (cytosol)
   Genes: NZ_CP035385_1_4462250_4461153
   KEGG R02291; MetaNetX MNXR96039

3. L-Aspartate-4-semialdehyde hydro-lyase (adding pyruvate and cyclizing) (rxn01644_c0), EC 4.3.3.7, 4.2.1.52
   Pyruvate + L-Aspartate4-semialdehyde -> H2O + H+ + (2S,4S)-4-Hydroxy-2,3,4,5-tetrahydrodipicolinate  (cytosol)
   Genes: NZ_CP035385_1_3408685_3407810

4. 2,3,4,5-Tetrahydrodipicolinate:NAD+ oxidoreductase (rxn02928_c0), EC 1.17.1.8, 1.3.1.26
   H+ + NADH + (2S,4S)-4-Hydroxy-2,3,4,5-tetrahydrodipicolinate -> H2O + NAD + tetrahydrodipicolinate  (cytosol)
   Genes: NZ_CP035385_1_664426_665226

5. 2,3,4,5-Tetrahydrodipicolinate:NADP+ oxidoreductase (rxn02929_c0), EC 1.17.1.8, 1.3.1.26
   H+ + NADPH + (2S,4S)-4-Hydroxy-2,3,4,5-tetrahydrodipicolinate -> H2O + NADP + tetrahydrodipicolinate  (cytosol)
   Genes: NZ_CP035385_1_664426_665226

6. LL-2,6-Diaminoheptanedioate 2-epimerase (rxn01974_c0), EC 5.1.1.7
   LL-2,6-Diaminopimelate <-> meso-2,6-Diaminopimelate  (cytosol)
   Genes: NZ_CP035385_1_188640_189461
   KEGG R02735; MetaNetX MNXR97143

7. meso-2,6-diaminoheptanedioate carboxy-lyase (L-lysine-forming) (rxn00313_c0), EC 4.1.1.20
   H+ + meso-2,6-Diaminopimelate -> CO2 + L-Lysine  (cytosol)
   KEGG R00451; MetaNetX MNXR97141

8. LL-2,6-diaminoheptanedioate:2-oxoglutarate aminotransferase (rxn07441_c0), EC 2.6.1.83
   2-Oxoglutarate + LL-2,6-Diaminopimelate -> H2O + H+ + L-Glutamate + tetrahydrodipicolinate  (cytosol)
   KEGG R07613; MetaNetX MNXR97144

Genes: NZ_CP035385_1_4709570_4707201, NZ_CP035385_1_640589_643048, NZ_CP035385_1_4462250_4461153, NZ_CP035385_1_3408685_3407810, NZ_CP035385_1_188640_189461, NZ_CP035385_1_664426_665226